AGORA2 Escherichia coli PA9: Tryptophan metabolism
Organism: Escherichia coli PA9
11 reactions and 12 genes.

1. Acetyl Coenzyme A C-Acetyltransferase, EC 2.3.1.9
   2 Acetyl-CoA ⇌ Acetoacetyl-CoA + Coenzyme A  (cytosol)
   Genes: (ECPA9_RS10200 or ECPA9_RS02475) or (ECPA9_RS10200 or ECPA9_RS07630 or ECPA9_RS02475)
   Rhea 21039; KEGG R00238; MetaNetX MNXR95194

2. anthranilate synthase, EC 4.1.3.27
   chorismate + L-glutamine → anthranilate + L-glutamate + proton + Pyruvate  (cytosol)
   Genes: 1005493.3.1863_2_5.peg or 1005493.3.1864_1.peg
   MetaNetX MNXR32743

3. anthranilate phosphoribosyltransferase, EC 2.4.2.18
   anthranilate + 5-Phospho-alpha-D-ribose 1-diphosphate → Diphosphate + N-(5-Phospho-D-ribosyl)anthranilate  (cytosol)
   Genes: 1005493.3.1863_2_5.peg
   MetaNetX MNXR68365

4. phosphoribosylanthranilate isomerase, EC 5.3.1.24
   N-(5-Phospho-D-ribosyl)anthranilate ⇌ 1-(2-Carboxyphenylamino)-1-deoxy-D-ribulose 5-phosphate  (cytosol)
   Genes: 1005493.3.1862_9_6.peg
   MetaNetX MNXR4422

5. indole-3-glycerol-phosphate synthase, EC 4.1.1.48
   1-(2-Carboxyphenylamino)-1-deoxy-D-ribulose 5-phosphate + proton → C-(3-Indolyl)-glycerol 3-phosphate + Carbon dioxide + Water  (cytosol)
   Genes: 1005493.3.1862_9_6.peg
   MetaNetX MNXR3091

6. tryptophan synthase (indoleglycerol phosphate), EC 4.2.1.20
   C-(3-Indolyl)-glycerol 3-phosphate + L-serine → Glyceraldehyde 3-phosphate + Water + L-tryptophan  (cytosol)
   Genes: 1005493.3.1860_10.peg or 1005493.3.1861_11.peg
   MetaNetX MNXR7565

7. (1S,2R)-1-C-(indol-3-yl)glycerol 3-phosphate, EC 4.2.1.20
   C-(3-Indolyl)-glycerol 3-phosphate ⇌ Glyceraldehyde 3-phosphate + Indole  (cytosol)
   Genes: ECPA9_RS16315 and ECPA9_RS16310
   MetaNetX MNXR9546

8. tryptophan synthase (indole), EC 4.2.1.122, 4.2.1.20
   Indole + L-serine → Water + L-tryptophan  (cytosol)
   Genes: ECPA9_RS16310 and ECPA9_RS16315

9. Tryptophan 2-monooxygenase, EC 1.13.12.3
   O2 + L-tryptophan → Carbon dioxide + Water + Indole-3-acetamide  (cytosol)
   MetaNetX MNXR7538

10. Tryptophanase (L-tryptophan) irreversible
   Water + L-tryptophan → Indole + Ammonium + Pyruvate  (cytosol)

11. anthranilate synthase 2, EC 4.1.3.27
   chorismate + Ammonium → anthranilate + Water + proton + Pyruvate  (cytosol)
   Genes: ECPA9_RS16295 and ECPA9_RS16300
   MetaNetX MNXR81688